Murein Recycling in an organism or community that the file does not name
Subsystem of GCF_020709335.1 (pascalaldo/bigg_models_data), a genome-scale metabolic model of an organism or community that the file does not name. It holds 15 reactions and 11 genes.
The model file names no subsystems; reactions are grouped by the subsystem or pathway that their identifiers have in BiGG, VMH, KEGG or MetaCyc, so a group may be only a fragment of its pathway.

- N-Acetyl-D-glucosamine + ATP => N-Acetyl-D-glucosamine 6-phosphate + ADP + H+ in the cytosol. N-acetylglucosamine kinase (EC 2.7.1.59), encoded by CLOINNGCF_020709335_03630.
- D-Alanyl-D-alanine + H2O => 2 D-Alanine in the cytosol. D-alanine-D-alanine dipeptidase (EC 3.4.13.22), encoded by CLOINNGCF_020709335_09370.
- L-alanine-L-glutamate + H2O => L-Alanine + L-Glutamate in the cytosol. L-alanyl-gamma-L-glutamate peptidase (EC 3.4.13.18), encoded by CLOINNGCF_020709335_09385.
- H2O + Two disacharide linked murein units, pentapeptide crosslinked tetrapeptide (A2pm->D-ala) (middle of chain) => Two linked disacharide pentapeptide and tetrapeptide murein units (uncrosslinked, middle of chain) in the periplasm. Murein D,D-endopeptidase (murein5px4p) (periplasm), encoded by CLOINNGCF_020709335_05180 or CLOINNGCF_020709335_08735.
- H2O + Three disacharide linked murein units (tetrapeptide crosslinked tetrapeptide (A2pm->D-ala) & tetrapeptide corsslinked tetrapeptide (A2pm->D-ala)) (middle of chain) => Three disacharide linked murein units (tetrapeptide crosslinked tetrapeptide (A2pm->D-ala), one uncrosslinked tetrapaptide) (middle of chain) in the periplasm. Murein D,D-endopeptidase (murein4px4px4p) (periplasm), encoded by CLOINNGCF_020709335_05180 or CLOINNGCF_020709335_08735.
- Three disacharide linked murein units (tetrapeptide crosslinked tetrapeptide (A2pm->D-ala), one uncrosslinked tetrapaptide) (middle of chain) => N-Acetyl-D-glucosamine(anhydrous)N-Acetylmuramyl-tetrapeptide + Two disacharide linked murein units, tetrapeptide corsslinked tetrapeptide (A2pm->D-ala) (middle of chain) in the periplasm. Murein lytic transglycosylase (murein4px4p4p) (periplasm), no gene assigned.
- N-Acetyl-D-glucosamine(anhydrous)N-Acetylmuramyl-tetrapeptide + H2O => L-alanine-D-glutamate-meso-2,6-diaminoheptanedioate-D-alanine + N-Acetyl-D-glucosamine(anhydrous)N-Acetylmuramic acid in the periplasm. N-Acetyl-D-glucosamine(anhydrous)N-Acetylmuramyl-tetrapeptide amidase (periplasm), encoded by CLOINNGCF_020709335_21350.
- L-alanine-D-glutamate-meso-2,6-diaminoheptanedioate-D-alanine [periplasm] + ATP [cytosol] + H2O [cytosol] => L-alanine-D-glutamate-meso-2,6-diaminoheptanedioate-D-alanine [cytosol] + ADP [cytosol] + H+ [cytosol] + Phosphate [cytosol]. Tetrapeptide (LalaDgluMdapDala) transport via ABC system (periplasm), encoded by CLOINNGCF_020709335_03805 or (CLOINNGCF_020709335_05335 and CLOINNGCF_020709335_05345 and CLOINNGCF_020709335_05350) or (CLOINNGCF_020709335_05335 and CLOINNGCF_020709335_05345 and CLOINNGCF_020709335_05350 and CLOINNGCF_020709335_15500).
- L-alanine-D-glutamate-meso-2,6-diaminoheptanedioate-D-alanine + H2O => L-alanine-D-glutamate-meso-2,6-diaminoheptanedioate + D-Alanine in the cytosol. Tetrapeptide L,D-carboxypeptidase, no gene assigned.
- L-alanine-D-glutamate-meso-2,6-diaminoheptanedioate + ATP + UDP-N-acetylmuramate => ADP + H+ + Phosphate + UDP-N-acetylmuramoyl-L-alanyl-D-gamma-glutamyl-meso-2,6-diaminopimelate in the cytosol. UDP-N-acetylmuramate:L-alanyl-gamma-D-glutamyl-meso-diaminopimelate ligase, no gene assigned.
- H2O + Two disacharide linked murein units, tetrapeptide corsslinked tetrapeptide (A2pm->D-ala) (middle of chain) => Two linked disacharide tetrapeptide murein units (uncrosslinked, middle of chain) in the periplasm. Murein D,D-endopeptidase (murein4px4p) (periplasm), encoded by CLOINNGCF_020709335_05180 or CLOINNGCF_020709335_08735.
- H2O + Two disacharide linked murein units, pentapeptide corsslinked tripeptide (A2pm->A2pm) (middle of chain) => Two linked disacharide pentapeptide and tripeptide murein units (uncrosslinked, middle of chain) in the periplasm. Murein L,D-endopeptidase (murein5px3p) (periplasm), no gene assigned.
- Two linked disacharide tetrapeptide and tripeptide murein units (uncrosslinked, middle of chain) => N-Acetyl-D-glucosamine(anhydrous)N-Acetylmuramyl-tripeptide + N-Acetyl-D-glucosamine(anhydrous)N-Acetylmuramyl-tetrapeptide in the periplasm. Murein lytic transglycosylase (murein4p3p) (periplasm), no gene assigned.
- N-Acetyl-D-glucosamine(anhydrous)N-Acetylmuramyl-tripeptide + H2O => L-alanine-D-glutamate-meso-2,6-diaminoheptanedioate + N-Acetyl-D-glucosamine(anhydrous)N-Acetylmuramic acid in the periplasm. N-Acetyl-D-glucosamine(anhydrous)N-Acetylmuramyl-tripeptide amidase (periplasm), encoded by CLOINNGCF_020709335_21350.
- L-alanine-D-glutamate-meso-2,6-diaminoheptanedioate [periplasm] + ATP [cytosol] + H2O [cytosol] => L-alanine-D-glutamate-meso-2,6-diaminoheptanedioate [cytosol] + ADP [cytosol] + H+ [cytosol] + Phosphate [cytosol]. Tripeptide (LalaDgluMdap) transport via ABC system (periplasm), encoded by CLOINNGCF_020709335_03805 or (CLOINNGCF_020709335_05335 and CLOINNGCF_020709335_05345 and CLOINNGCF_020709335_05350) or (CLOINNGCF_020709335_05335 and CLOINNGCF_020709335_05345 and CLOINNGCF_020709335_05350 and CLOINNGCF_020709335_15500).

Genes: CLOINNGCF_020709335_03805, CLOINNGCF_020709335_05335, CLOINNGCF_020709335_05345, CLOINNGCF_020709335_05350, CLOINNGCF_020709335_15500, CLOINNGCF_020709335_03630, CLOINNGCF_020709335_21350, CLOINNGCF_020709335_09370, CLOINNGCF_020709335_09385, CLOINNGCF_020709335_05180, CLOINNGCF_020709335_08735